One subsystem of Lactobacillus rennini DSM 20253 (Tjmoutinho/Lactobacillus), a genome-scale metabolic model of Loigolactobacillus rennini DSM 20253: 10 reactions and 9 genes.
The model file names no subsystems; reactions are grouped by the subsystem or pathway that their identifiers have in BiGG, VMH, KEGG or MetaCyc, so a group may be only a fragment of its pathway.

1. Creatinine iminohydrolase, EC 3.5.4.1, 3.5.4.21
   H2O + H+ + Creatinine ⇌ NH3 + N-Methylhydantoin  (cytosol)
   Genes: 1423796_._3_._peg_._1312

2. L-ornithine carboxy-lyase (putrescine-forming), EC 4.1.1.17
   Ornithine + H+ → CO2 + Putrescine  (cytosol)
   Genes: 1423796_._3_._peg_._172

3. 1-Pyrroline-4-hydroxy-2-carboxylate aminohydrolase (decyclizing), EC 3.5.4.22
   NH3 + 2,5-Dioxopentanoate → H2O + H+ + 1-Pyrroline-4-hydroxy-2-carboxylate  (cytosol)
   Genes: 1423796_._3_._peg_._1310

4. L-glutamate 5-semialdehyde dehydratase (spontaneous)
   L-Glutamate5-semialdehyde → H2O + H+ + 1-Pyrroline-5-carboxylate  (cytosol)

5. L-Proline:NADP+ 5-oxidoreductase, EC 1.5.1.2
   NADP + L-Proline ⇌ NADPH + 2 H+ + 1-Pyrroline-5-carboxylate  (cytosol)
   Genes: 1423796_._3_._peg_._1590

6. L-Proline:NAD+ 5-oxidoreductase, EC 1.5.1.2
   NAD + L-Proline ⇌ NADH + 2 H+ + 1-Pyrroline-5-carboxylate  (cytosol)
   Genes: 1423796_._3_._peg_._1590

7. 4-Guanidinobutanoate amidinohydrolase, EC 3.5.3.7
   H2O + 4-Guanidinobutanoate ⇌ Urea + GABA  (cytosol)
   Genes: 1423796_._3_._peg_._1248

8. carbamoyl-phosphate:N2-acetyl-L-ornithine carbamoyltransferase, EC 2.1.3.9
   Carbamoylphosphate + N-Acetylornithine → Phosphate + H+ + N-Acetyl-L-citrulline  (cytosol)
   Genes: 1423796_._3_._peg_._1764

9. Agmatine iminohydrolase, EC 3.5.3.12
   H2O + Agmatine → NH3 + N-Carbamoylputrescine  (cytosol)
   Genes: 1423796_._3_._peg_._1112 or 1423796_._3_._peg_._1114

10. Carbamoyl-phosphate:L-ornithine carbamoyltransferase, EC 2.1.3.3
   Ornithine + Carbamoylphosphate → Phosphate + H+ + Citrulline  (cytosol)
   Genes: 1423796_._3_._peg_._578

Subsystem: Arginine and proline metabolism